# Degradation of aromatic compounds - Kitasatospora dryopteridis KL5
KEGG pathway kdr01220
Organism: Kitasatospora dryopteridis KL5 (Prokaryotes > Bacteria > Actinomycetota > Kitasatosporales)
Derived from the reference map by orthology, which does not show that the pathway is active here.
Only part of this genome's gene assignments is listed here.
Class: Pathway map

Microorganisms are known to be capable of degrading diverse chemical substances including man-made chemicals in the environment that are mostly aromatic compounds. This diagram illustrates combination patterns of reaction modules for biodegradation of aromatic compounds, consisting of three main types of ring dihydroxylation modules, followed by meta- or ortho-cleavage modules, together with an optional preprocessing module for converting methyl group to carboxyl group on the aromatic ring.

Reactions:
Acetaldehyde => Acetyl-CoA. Acetaldehyde + CoA + NAD+ <=> Acetyl-CoA + NADH + H+ (R00228, EC 1.2.1.10). Catalysed by acetaldehyde dehydrogenase / alcohol dehydrogenase: adhE (ACQ614_03295).
1-Hydroxymethylnaphthalene => 1-Naphthaldehyde. 1-Hydroxymethylnaphthalene + NAD+ <=> 1-Naphthaldehyde + NADH + H+ (R06917, EC 1.1.1.1). Catalysed by acetaldehyde dehydrogenase / alcohol dehydrogenase: adhE.
(2-Naphthyl)methanol => 2-Naphthaldehyde. (2-Naphthyl)methanol + NAD+ <=> 2-Naphthaldehyde + NADH + H+ (R06927, EC 1.1.1.1). Catalysed by acetaldehyde dehydrogenase / alcohol dehydrogenase: adhE.
